Lactobacillus reuteri strain CSF8 (Tjmoutinho/Lactobacillus): Pentose phosphate pathway
Organism: Limosilactobacillus reuteri
14 reactions and 21 genes.
The model file names no subsystems; reactions are grouped by the subsystem or pathway that their identifiers have in BiGG, VMH, KEGG or MetaCyc, so a group may be only a fragment of its pathway.

1. ATP:D-ribose 5-phosphotransferase (rxn00772_c), EC 2.7.1.15
   ATP + D-Ribose <-> ADP + H+ + ribose-5-phosphate  (cytosol)
   Genes: 1598_._289_._peg_._1010 or 1598_._289_._peg_._1183

2. ATP:D-ribose-5-phosphate diphosphotransferase (rxn00770_c), EC 2.7.6.1
   ATP + ribose-5-phosphate <-> AMP + H+ + PRPP  (cytosol)
   Genes: 1598_._289_._peg_._1761 or 1598_._289_._peg_._653

3. D-Ribose 1,5-phosphomutase (rxn00778_c), EC 5.4.2.2, 5.4.2.7
   Ribose 1-phosphate <-> ribose-5-phosphate  (cytosol)
   Genes: (1598_._289_._peg_._1017 or 1598_._289_._peg_._125) or 1598_._289_._peg_._703

4. ATP:2-dehydro-3-deoxy-D-gluconate 6-phosphotransferase (rxn01123_c), EC 2.7.1.178, 2.7.1.45
   ATP + 2-keto-3-deoxygluconate <-> ADP + H+ + 2-Keto-3-deoxy-6-phosphogluconate  (cytosol)
   Genes: 1598_._289_._peg_._1169 or 1598_._289_._peg_._1233

5. 2-Deoxy-D-ribose 1-phosphate 1,5-phosphomutase (rxn01986_c), EC 5.4.2.7
   deoxyribose-1-phosphate <-> deoxyribose-5-phosphate  (cytosol)
   Genes: 1598_._289_._peg_._1017 or 1598_._289_._peg_._125

6. 2-deoxy-D-ribose-5-phosphate acetaldehyde-lyase (D-glyceraldehyde-3-phosphate-forming) (rxn00784_c), EC 4.1.2.4
   deoxyribose-5-phosphate <-> Acetaldehyde + Glyceraldehyde3-phosphate  (cytosol)
   Genes: 1598_._289_._peg_._124 or 1598_._289_._peg_._522

7. Sedoheptulose-7-phosphate:D-glyceraldehyde-3-phosphate glycolaldehyde transferase (rxn01200_c), EC 2.2.1.1
   Glyceraldehyde3-phosphate + Sedoheptulose7-phosphate -> ribose-5-phosphate + D-Xylulose5-phosphate  (cytosol)

8. D-Ribulose-5-phosphate 3-epimerase (rxn01116_c), EC 5.1.3.1
   D-Ribulose5-phosphate <-> D-Xylulose5-phosphate  (cytosol)
   Genes: 1598_._289_._peg_._175 or (1598_._289_._peg_._1821 or 1598_._289_._peg_._1839)

9. D-Xylulose 5-phosphate D-glyceraldehyde-3-phosphate-lyase (adding phosphate; acetyl-phosphate-forming) (rxn01187_c), EC 4.1.2.22, 4.1.2.9
   Phosphate + D-Xylulose5-phosphate -> H2O + Glyceraldehyde3-phosphate + Acetylphosphate  (cytosol)
   Genes: 1598_._289_._peg_._961

10. Deoxyribokinase (rxn01987_c), EC 2.7.1.15
   ADP + H+ + deoxyribose-5-phosphate <-> ATP + Thyminose  (cytosol)
   Genes: 1598_._289_._peg_._1010 or 1598_._289_._peg_._1183

11. ATP:D-Gluconate 6-phosphotransferase (rxn01275_c), EC 2.7.1.12
   ATP + GLCN <-> ADP + H+ + 6-Phospho-D-gluconate  (cytosol)
   Genes: (1598_._289_._peg_._846 or 1598_._289_._peg_._849) or (1598_._289_._peg_._846 or 1598_._289_._peg_._849)

12. 6-Phospho-D-gluconate:NADP+ 2-oxidoreductase (decarboxylating) (rxn01115_c), EC 1.1.1.351, 1.1.1.44
   NADP + 6-Phospho-D-gluconate -> NADPH + CO2 + D-Ribulose5-phosphate  (cytosol)
   Genes: 1598_._289_._peg_._328

13. beta-D-Glucose-6-phosphate:NADP+ 1-oxoreductase (rxn01975_c), EC 1.1.1.49
   NADP + beta-D-Glucose 6-phosphate <-> NADPH + H+ + 6-phospho-D-glucono-1-5-lactone  (cytosol)
   Genes: 1598_._289_._peg_._327

14. 6-Phospho-D-glucono-1,5-lactone lactonohydrolase (rxn01476_c), EC 3.1.1.31
   H2O + 6-phospho-D-glucono-1-5-lactone -> H+ + 6-Phospho-D-gluconate  (cytosol)
   Genes: 1598_._289_._peg_._1799 or 1598_._289_._peg_._685

Genes: 1598_._289_._peg_._1010, 1598_._289_._peg_._1183, 1598_._289_._peg_._1169, 1598_._289_._peg_._1233, 1598_._289_._peg_._175, 1598_._289_._peg_._1821, 1598_._289_._peg_._1839, 1598_._289_._peg_._1799, 1598_._289_._peg_._685, 1598_._289_._peg_._1017, 1598_._289_._peg_._125, 1598_._289_._peg_._124, 1598_._289_._peg_._522, 1598_._289_._peg_._1761, 1598_._289_._peg_._653, 1598_._289_._peg_._328, 1598_._289_._peg_._961, 1598_._289_._peg_._846, 1598_._289_._peg_._849, 1598_._289_._peg_._327, 1598_._289_._peg_._703